# De Novo Triacylglycerol Biosynthesis TG(18:1(9Z)/20:0/20:0) (SMP0075227, PW076243)

Organism: Bos taurus
Category: Metabolic

## Summary
A triglyceride (TG, triacylglycerol, TAG, or triacylglyceride) is an ester derived from glycerol and three fatty acids. Triglycerides are the main constituents of body fat in humans and other animals, as well as vegetable fat. They are also present in the blood to enable the bidirectional transference of adipose fat and blood glucose from the liver, and are a major component of human skin oils (Wikipedia). De novo biosynthesis of triglycerides is also known as the phosphatidic acid pathway, and it is mainly associated with the liver and adipose tissue. All membrane-localized enzymes are coloured dark green in the image. First, dihydroxyacetone phosphate (or glycerone phosphate) from glycolysis is used by the cytosolic enzyme glycerol-3-phosphate dehydrogenase [NAD(+)] to synthesize sn-glycerol 3-phosphate. Second, the mitochondrial outer membrane enzyme glycerol-3-phosphate acyltransferase esterifies an acyl-group to the sn-1 position of sn-glycerol 3-phosphate to form 1-acyl-sn-glycerol 3-phosphate (lysophosphatidic acid or LPA). The next three steps are localized to the endoplasmic reticulum membrane. The enzyme 1-acyl-sn-glycerol-3-phosphate acyltransferase converts LPA into phosphatidic acid (1,2-diacyl-sn-glycerol 3-phosphate) by esterifying an acyl-group to the sn-2 position of the glycerol backbone. Next, magnesium-dependent phosphatidate phosphatase catalyzes the conversion of phosphatidic acid into diacylglycerol. Last, the enzyme diacylglycerol O-acyltransferase synthesizes triacylglycerol from diacylglycerol and a fatty acyl-CoA.

## Reactions
1. NADH + Dihydroxyacetone phosphate + Hydrogen Ion => NAD + Glycerol 3-phosphate; catalyst: Glycerol-3-phosphate dehydrogenase [NAD(+)], cytoplasmic (GPD1)
2. Oleoyl-CoA + Glycerol 3-phosphate => Coenzyme A + LPA(18:1(9Z)/0:0); catalyst: Dihydroxyacetone phosphate acyltransferase (GNPAT)
3. Transport: LPA(18:1(9Z)/0:0) [Mitochondrial Outer Membrane] => LPA(18:1(9Z)/0:0) [Endoplasmic Reticulum Membrane]
4. Eicosanoyl-CoA + LPA(18:1(9Z)/0:0) => Coenzyme A + PA(18:1(9Z)/20:0); catalyst: 1-acyl-sn-glycerol-3-phosphate acyltransferase alpha (AGPAT1)
5. Water + PA(18:1(9Z)/20:0) => DG(18:1(9Z)/20:0/0:0) + Phosphate; catalyst: Lipin 1 (LPIN1)
6. Eicosanoyl-CoA + DG(18:1(9Z)/20:0/0:0) => Coenzyme A + TG(18:1(9Z)/20:0/20:0)[iso3]; catalyst: Diacylglycerol O-acyltransferase 1 (DGAT1)

## Linked pathways
Glycolysis via Dihydroxyacetone phosphate

## Proteins
Glycerol-3-phosphate dehydrogenase [NAD(+)], cytoplasmic (GPD1, Q5EA88); Dihydroxyacetone phosphate acyltransferase (GNPAT, A4IF87); Lipin 1 (LPIN1, E1BPE8); Diacylglycerol O-acyltransferase 1 (DGAT1, Q8MK44); 1-acyl-sn-glycerol-3-phosphate acyltransferase alpha (AGPAT1, Q95JH2)

## Metabolites
Coenzyme A; DG(18:1(9Z)/20:0/0:0); Dihydroxyacetone phosphate; Eicosanoyl-CoA; Glycerol 3-phosphate; Hydrogen Ion; LPA(18:1(9Z)/0:0); NAD; NADH; Oleoyl-CoA; PA(18:1(9Z)/20:0); Phosphate; TG(18:1(9Z)/20:0/20:0)[iso3]; Water